One subsystem of blankName (SysBioChalmers/Yarrowia_Multifactor), a genome-scale metabolic model of Yarrowia lipolytica CLIB122: 12 reactions and 16 genes.

- 2 hydrogen peroxide => 2 H2O + oxygen in the cytoplasm. catalase, encoded by YALI0E34265g or YALI0E34749g or YALI0F30987g.
- 2 hydrogen peroxide => oxygen + 2 H2O in the peroxisome. catalase, encoded by YALI0E34265g or YALI0E34749g or YALI0F30987g.
- H2O + cis-aconitate <=> isocitrate in the mitochondrion. cis-aconitate(3-) to isocitrate, encoded by YALI0D09361g or YALI0E14949g.
- NAD + THF + L-glycine => H+_p+1 + NADH + CO2 + 5,10-methylenetetrahydrofolate + ammonium in the mitochondrion. glycine cleavage system, encoded by YALI0E00242g and YALI0F02849g and YALI0D20768g and YALI0A09856g.
- NAD + (S)-malate <=> H+_p+1 + NADH + oxaloacetate in the mitochondrion. malate dehydrogenase, encoded by YALI0D16753g or YALI0E14190g.
- H2O + acetyl-CoA + oxaloacetate => H+_p+1 + CoA + citrate in the mitochondrion. citrate synthase, encoded by YALI0E00638g or YALI0E02684g.
- isocitrate => glyoxylate + succinate in the peroxisome. isocitrate lyase, encoded by YALI0C16885g.
- acetyl-CoA + H2O + glyoxylate => H+_p+1 + CoA + (S)-malate in the peroxisome. malate synthase, encoded by YALI0D19140g or YALI0E15708g.
- NAD + (S)-malate <=> H+_p+1 + NADH + oxaloacetate in the peroxisome. malate dehydrogenase, peroxisomal, encoded by YALI0D16753g or YALI0E14190g.
- acetyl-CoA + oxaloacetate + H2O => H+_p+1 + CoA + citrate in the peroxisome. citrate synthase, peroxisomal, encoded by YALI0E00638g or YALI0E02684g.
- H2O + acetyl-CoA + glyoxylate => H+_p+1 + CoA + (S)-malate in the cytoplasm. malate synthase, encoded by YALI0D19140g or YALI0E15708g.
- NAD + (S)-malate <=> H+_p+1 + NADH + oxaloacetate in the cytoplasm. malate dehydrogenase, cytoplasmic, encoded by YALI0E14190g.

Genes: YALI0E34265g, YALI0E34749g, YALI0F30987g, YALI0D09361g, YALI0E14949g, YALI0E00638g, YALI0E02684g, YALI0E00242g, YALI0F02849g, YALI0D20768g, YALI0A09856g, YALI0C16885g, YALI0D16753g, YALI0E14190g, YALI0D19140g, YALI0E15708g

Subsystem: Glyoxylate and dicarboxylate metabolism